Cell Envelope Biosynthesis in Streptomyces coelicolor A3(2)
Subsystem of EcscoGEM (Sco-GEM), a genome-scale metabolic model of Streptomyces coelicolor A3(2). It holds 19 reactions and 3 genes.
The model file names no subsystems; reactions are grouped by the subsystem or pathway that their identifiers have in BiGG, VMH, KEGG or MetaCyc, so a group may be only a fragment of its pathway.

1. 3-hydroxyacyl-[acyl-carrier-protein] dehydratase (n-C10:0) (3HAD100), EC 4.2.1.59
   (R)-3-Hydroxydecanoyl-[acyl-carrier protein] => H2O + trans-Dec-2-enoyl-[acyl-carrier protein]  (cytoplasm)

2. trans-2-decenoyl-ACP isomerase (T2DECAI)
   trans-Dec-2-enoyl-[acyl-carrier protein] => cis-dec-3-enoyl-[acyl-carrier protein] (n-C10:1)  (cytoplasm)

3. trans-2-decenoyl-ACP isomerase (reversible) (T2DECAI_REV)
   cis-dec-3-enoyl-[acyl-carrier protein] (n-C10:1) => trans-Dec-2-enoyl-[acyl-carrier protein]  (cytoplasm)

4. 3-hydroxyacyl-[acyl-carrier-protein] dehydratase (n-C12:0) (3HAD120), EC 4.2.1.59
   (R)-3-Hydroxydodecanoyl-[acyl-carrier protein] => H2O + trans-Dodec-2-enoyl-[acyl-carrier protein]  (cytoplasm)

5. 3-hydroxyacyl-[acyl-carrier-protein] dehydratase (n-C12:1) (3HAD121), EC 4.2.1.58
   (R)-3-hydroxy-cis-dodec-5-enoyl-[acyl-carrier protein] => H2O + trans-3-cis-5-dodecenoyl-[acyl-carrier protein]  (cytoplasm)

6. 3-hydroxyacyl-[acyl-carrier-protein] dehydratase (n-C14:0) (3HAD140), EC 4.2.1.59
   (R)-3-Hydroxytetradecanoyl-[acyl-carrier protein] => H2O + trans-Tetradec-2-enoyl-[acyl-carrier protein]  (cytoplasm)

7. 3-hydroxyacyl-[acyl-carrier-protein] dehydratase (n-C14:1) (3HAD141), EC 4.2.1.58
   (R)-3-hydroxy-cis-myristol-7-eoyl-[acyl-carrier protein] => H2O + trans-3-cis-7-myristoleoyl-[acyl-carrier protein]  (cytoplasm)

8. 3-hydroxyacyl-[acyl-carrier-protein] dehydratase (n-C16:0) (3HAD160), EC 4.2.1.59
   R-3-hydroxypalmitoyl-[acyl-carrier protein] => H2O + trans-Hexadec-2-enoyl-[acyl-carrier protein]  (cytoplasm)

9. 3-hydroxyacyl-[acyl-carrier-protein] dehydratase (n-C16:1) (3HAD161), EC 4.2.1.58
   (R)-3-hydroxy-cis-palm-9-eoyl-[acyl-carrier protein] => H2O + trans-3-cis-9-palmitoleoyl-[acyl-carrier protein]  (cytoplasm)

10. 3-hydroxyacyl-[acyl-carrier-protein] dehydratase (n-C18:0) (3HAD180), EC 4.2.1.61
   (R)-3-Hydroxyoctadecanoyl-[acyl-carrier protein] => H2O + trans-octadec-2-enoyl-[acyl-carrier protein]  (cytoplasm)

11. 3-hydroxyacyl-[acyl-carrier-protein] dehydratase (n-C18:1) (3HAD181), EC 4.2.1.58
   (R)-3-hydroxy-cis-vacc-11-enoyl-[acyl-carrier protein] => H2O + trans-3-cis-11-vacceoyl-[acyl-carrier protein]  (cytoplasm)

12. 3-hydroxyacyl-[acyl-carrier-protein] dehydratase (n-C4:0) (3HAD40), EC 4.2.1.59
   (3R)-3-Hydroxybutanoyl-[acyl-carrier protein] => But-2-enoyl-[acyl-carrier protein] + H2O  (cytoplasm)

13. 3-hydroxyacyl-[acyl-carrier-protein] dehydratase (n-C6:0) (3HAD60), EC 4.2.1.59
   (R)-3-Hydroxyhexanoyl-[acyl-carrier protein] => H2O + trans-Hex-2-enoyl-[acyl-carrier protein]  (cytoplasm)

14. 3-hydroxyacyl-[acyl-carrier-protein] dehydratase (n-C8:0) (3HAD80), EC 4.2.1.59
   (R)-3-Hydroxyoctanoyl-[acyl-carrier protein] => H2O + trans-Oct-2-enoyl-[acyl-carrier protein]  (cytoplasm)

15. Ethanolamine ammonia-lyase (ETHAAL), EC 4.3.1.7
   Ethanolamine => Acetaldehyde + Ammonium  (cytoplasm)

16. GDP-mannose phyrophosphatase (GDPMNP), EC 3.6.1.21
   GDP-D-mannose + H2O => GMP + 2 H+ + D-Mannose 1-phosphate  (cytoplasm)
   Genes: SCO0280

17. UDP-N-acetyl-D-mannosamine oxidoreductase (UACMAMO), EC 1.1.1.336
   H2O + 2 NAD+ + UDP-N-acetyl-D-mannosamine => 3 H+ + 2 NADH + UDP-N-acetyl-D-mannosaminouronate  (cytoplasm)
   Genes: SCO4773 or SCO5050

18. UDP-N-acetylglucosamine 2-epimerase (UAG2E), EC 5.1.3.14
   UDP-N-acetyl-D-glucosamine => UDP-N-acetyl-D-mannosamine  (cytoplasm)

19. UDP-N-acetylglucosamine 2-epimerase (reversible) (UAG2E_REV), EC 5.1.3.14
   UDP-N-acetyl-D-mannosamine => UDP-N-acetyl-D-glucosamine  (cytoplasm)